AGORA 1.03 Escherichia albertii KF1: Alanine and aspartate metabolism
Organism: Escherichia albertii KF1
12 reactions and 18 genes.

reaction | equation | compartment | EC | gene rule | PMID
Alanine Racemase | L-alanine <=> D-alanine | cytosol | 5.1.1.1 | g.214925.CDS.2636 or g.214925.CDS.484 or (g.214925.CDS.3074 or g.214925.CDS.3101) | -
D-alanine--D-alanine ligase (EC 6.3.2.4) | 2 D-alanine + ATP => ADP + D-Alanyl-D-alanine + proton + hydrogenphosphate | cytosol | - | unknown gene | -
D-Amino acid dehydrogenase | D-alanine + Flavin adenine dinucleotide oxidized + Water => Flavin adenine dinucleotide reduced + Ammonium + pyruvate | cytosol | 1.4.99.1 | g.214925.CDS.137 or g.214925.CDS.17 | -
N-Acetyl-L-Aspartate Amidohydrolase | N-acetyl-L-aspartate(2-) + Water => acetate + L-aspartate(1-) | cytosol | 3.5.1.14, 3.5.1.15 | g.214925.CDS.4523 | -
argininosuccinate synthase, reversible | L-aspartate(1-) + ATP + L-citrulline <=> AMP + N(omega)-(L-Arginino)succinate + proton + Diphosphate | cytosol | - | g.214925.CDS.1956 | -
Argininosuccinate Lyase | N(omega)-(L-Arginino)succinate <=> L-argininium(1+) + Fumarate | cytosol | 4.3.2.1 | g.214925.CDS.1944 | -
Asparagine Synthase (Glutamine-Hydrolysing) | L-aspartate(1-) + ATP + L-glutamine + Water => AMP + L-asparagine + L-glutamate(1-) + proton + Diphosphate | cytosol | 6.3.5.4 | g.214925.CDS.281 | -
L Aspartate ammonia ligase ADP forming | L-aspartate(1-) + ATP + Ammonium <=> ADP + L-asparagine + proton + hydrogenphosphate | cytosol | - | g.214925.CDS.3119 | -
L-Asparagine Amidohydrolase / Cyanoamino Acid Metabolism / Nitrogen Metabolism Ec:3.5.1.1 Ec:3.5.1.38 | L-asparagine + Water => L-aspartate(1-) + Ammonium | cytosol | - | g.214925.CDS.3806 or g.214925.CDS.4660 | -
asparagine synthetase | L-aspartate(1-) + ATP + Ammonium => AMP + L-asparagine + proton + Diphosphate | cytosol | 6.3.1.1, 6.3.5.4 | g.214925.CDS.2787 | -
L-aspartase | L-aspartate(1-) => Fumarate + Ammonium | cytosol | 4.3.1.1 | g.214925.CDS.1303 | -
Aspartate Transaminase | 2-Oxoglutarate + L-aspartate(1-) <=> L-glutamate(1-) + Oxaloacetate | cytosol | 2.6.1.1 | g.214925.CDS.3424 or g.214925.CDS.833 or g.214925.CDS.660 | -

Genes: g.214925.CDS.2636, g.214925.CDS.484, g.214925.CDS.3074, g.214925.CDS.3101, g.214925.CDS.1944, g.214925.CDS.1956, g.214925.CDS.281, g.214925.CDS.2787, g.214925.CDS.3119, g.214925.CDS.1303, g.214925.CDS.3424, g.214925.CDS.833, g.214925.CDS.660, g.214925.CDS.137, g.214925.CDS.17, g.214925.CDS.4523, g.214925.CDS.3806, g.214925.CDS.4660